A KEGG organism pathway
Organism: Helicobacter pylori 2018 (Prokaryotes > Bacteria > Campylobacterota > Helicobacter)
Projected from a reference pathway through KEGG orthologs, so not all of it need apply to this organism.

Reaction sequence 1:
1. Acetyl-[acyl-carrier protein] + Malonyl-[acyl-carrier protein] => Acetoacetyl-[acp]. Acetyl-[acyl-carrier protein] + Malonyl-[acyl-carrier protein] <=> Acetoacetyl-[acp] + CO2 + Acyl-carrier protein (R04355, EC 2.3.1.179). Catalysed by 3-oxoacyl-[acyl-carrier-protein] synthase II: fabF (hp2018_0544).
2. Acetoacetyl-[acp] => (3R)-3-Hydroxybutanoyl-[acyl-carrier protein]. (3R)-3-Hydroxybutanoyl-[acyl-carrier protein] + NADP+ <=> Acetoacetyl-[acp] + NADPH + H+ (R04533, EC 1.1.1.100). Catalysed by 3-oxoacyl-[acyl-carrier protein] reductase: fabG (hp2018_0546).
3. (3R)-3-Hydroxybutanoyl-[acyl-carrier protein] => But-2-enoyl-[acyl-carrier protein]. (3R)-3-Hydroxybutanoyl-[acyl-carrier protein] <=> But-2-enoyl-[acyl-carrier protein] + H2O (R04428, EC 4.2.1.59). Catalysed by 3-hydroxyacyl-[acyl-carrier-protein] dehydratase: hp2018_1339.
4. But-2-enoyl-[acyl-carrier protein] => Butyryl-[acp]. Butyryl-[acp] + NAD+ <=> But-2-enoyl-[acyl-carrier protein] + NADH + H+ (R04429, EC 1.3.1.9). Catalysed by enoyl-[acyl-carrier protein] reductase I: hp2018_0202. Alternatively: Butyryl-[acp] + NADP+ <=> But-2-enoyl-[acyl-carrier protein] + NADPH + H+ (R04430, EC 1.3.1.10). Catalysed by enoyl-[acyl-carrier protein] reductase I: hp2018_0202.
5. Butyryl-[acp] + Malonyl-[acyl-carrier protein] => 3-Oxohexanoyl-[acp]. Butyryl-[acp] + Malonyl-[acyl-carrier protein] <=> 3-Oxohexanoyl-[acp] + CO2 + Acyl-carrier protein (R04952, EC 2.3.1.179). Catalysed by 3-oxoacyl-[acyl-carrier-protein] synthase II: fabF.
6. 3-Oxohexanoyl-[acp] => (3R)-3-Hydroxyhexanoyl-[acyl-carrier protein]. (3R)-3-Hydroxyhexanoyl-[acyl-carrier protein] + NADP+ <=> 3-Oxohexanoyl-[acp] + NADPH + H+ (R04953, EC 1.1.1.100). Catalysed by 3-oxoacyl-[acyl-carrier protein] reductase: fabG.
7. (3R)-3-Hydroxyhexanoyl-[acyl-carrier protein] => trans-Hex-2-enoyl-[acp]. (3R)-3-Hydroxyhexanoyl-[acyl-carrier protein] <=> trans-Hex-2-enoyl-[acp] + H2O (R04954, EC 4.2.1.59). Catalysed by 3-hydroxyacyl-[acyl-carrier-protein] dehydratase: hp2018_1339.
8. trans-Hex-2-enoyl-[acp] => Hexanoyl-[acp]. Hexanoyl-[acp] + NAD+ <=> trans-Hex-2-enoyl-[acp] + NADH + H+ (R04955, EC 1.3.1.9). Catalysed by enoyl-[acyl-carrier protein] reductase I: hp2018_0202. Alternatively: Hexanoyl-[acp] + NADP+ <=> trans-Hex-2-enoyl-[acp] + NADPH + H+ (R04956, EC 1.3.1.10). Catalysed by enoyl-[acyl-carrier protein] reductase I: hp2018_0202.
9. Hexanoyl-[acp] + Malonyl-[acyl-carrier protein] => 3-Oxooctanoyl-[acp]. Hexanoyl-[acp] + Malonyl-[acyl-carrier protein] <=> 3-Oxooctanoyl-[acp] + CO2 + Acyl-carrier protein (R04957, EC 2.3.1.179). Catalysed by 3-oxoacyl-[acyl-carrier-protein] synthase II: fabF.
10. 3-Oxooctanoyl-[acp] => (3R)-3-Hydroxyoctanoyl-[acyl-carrier protein]. (3R)-3-Hydroxyoctanoyl-[acyl-carrier protein] + NADP+ <=> 3-Oxooctanoyl-[acp] + NADPH + H+ (R04536, EC 1.1.1.100). Catalysed by 3-oxoacyl-[acyl-carrier protein] reductase: fabG.
11. (3R)-3-Hydroxyoctanoyl-[acyl-carrier protein] => trans-Oct-2-enoyl-[acp]. (3R)-3-Hydroxyoctanoyl-[acyl-carrier protein] <=> trans-Oct-2-enoyl-[acp] + H2O (R04537, EC 4.2.1.59). Catalysed by 3-hydroxyacyl-[acyl-carrier-protein] dehydratase: hp2018_1339.
12. trans-Oct-2-enoyl-[acp] => Octanoyl-[acp]. Octanoyl-[acp] + NAD+ <=> trans-Oct-2-enoyl-[acp] + NADH + H+ (R04958, EC 1.3.1.9). Catalysed by enoyl-[acyl-carrier protein] reductase I: hp2018_0202. Alternatively: Octanoyl-[acp] + NADP+ <=> trans-Oct-2-enoyl-[acp] + NADPH + H+ (R04959, EC 1.3.1.10). Catalysed by enoyl-[acyl-carrier protein] reductase I: hp2018_0202.
13. Octanoyl-[acp] + Malonyl-[acyl-carrier protein] => 3-Oxodecanoyl-[acp]. Octanoyl-[acp] + Malonyl-[acyl-carrier protein] <=> 3-Oxodecanoyl-[acp] + CO2 + Acyl-carrier protein (R04960, EC 2.3.1.179). Catalysed by 3-oxoacyl-[acyl-carrier-protein] synthase II: fabF.
14. 3-Oxodecanoyl-[acp] => (3R)-3-Hydroxydecanoyl-[acyl-carrier protein]. (3R)-3-Hydroxydecanoyl-[acyl-carrier protein] + NADP+ <=> 3-Oxodecanoyl-[acp] + NADPH (R04534, EC 1.1.1.100). Catalysed by 3-oxoacyl-[acyl-carrier protein] reductase: fabG.
15. (3R)-3-Hydroxydecanoyl-[acyl-carrier protein] => trans-Dec-2-enoyl-[acp]. (3R)-3-Hydroxydecanoyl-[acyl-carrier protein] <=> trans-Dec-2-enoyl-[acp] + H2O (R04535, EC 4.2.1.59). Catalysed by 3-hydroxyacyl-[acyl-carrier-protein] dehydratase: hp2018_1339.
16. trans-Dec-2-enoyl-[acp] => Decanoyl-[acp]. Decanoyl-[acp] + NAD+ <=> trans-Dec-2-enoyl-[acp] + NADH + H+ (R04961, EC 1.3.1.9). Catalysed by enoyl-[acyl-carrier protein] reductase I: hp2018_0202. Alternatively: Decanoyl-[acp] + NADP+ <=> trans-Dec-2-enoyl-[acp] + NADPH + H+ (R04962, EC 1.3.1.10). Catalysed by enoyl-[acyl-carrier protein] reductase I: hp2018_0202.
17. Decanoyl-[acp] + Malonyl-[acyl-carrier protein] => 3-Oxododecanoyl-[acp]. Decanoyl-[acp] + Malonyl-[acyl-carrier protein] <=> 3-Oxododecanoyl-[acp] + CO2 + Acyl-carrier protein (R04963, EC 2.3.1.179). Catalysed by 3-oxoacyl-[acyl-carrier-protein] synthase II: fabF.
18. 3-Oxododecanoyl-[acp] => (3R)-3-Hydroxydodecanoyl-[acyl-carrier protein]. (3R)-3-Hydroxydodecanoyl-[acyl-carrier protein] + NADP+ <=> 3-Oxododecanoyl-[acp] + NADPH + H+ (R04964, EC 1.1.1.100). Catalysed by 3-oxoacyl-[acyl-carrier protein] reductase: fabG.
19. (3R)-3-Hydroxydodecanoyl-[acyl-carrier protein] => trans-Dodec-2-enoyl-[acp]. (3R)-3-Hydroxydodecanoyl-[acyl-carrier protein] <=> trans-Dodec-2-enoyl-[acp] + H2O (R04965, EC 4.2.1.59). Catalysed by 3-hydroxyacyl-[acyl-carrier-protein] dehydratase: hp2018_1339.
20. trans-Dodec-2-enoyl-[acp] => Dodecanoyl-[acyl-carrier protein]. Dodecanoyl-[acyl-carrier protein] + NAD+ <=> trans-Dodec-2-enoyl-[acp] + NADH + H+ (R04724, EC 1.3.1.9). Catalysed by enoyl-[acyl-carrier protein] reductase I: hp2018_0202. Alternatively: Dodecanoyl-[acyl-carrier protein] + NADP+ <=> trans-Dodec-2-enoyl-[acp] + NADPH + H+ (R04725, EC 1.3.1.10). Catalysed by enoyl-[acyl-carrier protein] reductase I: hp2018_0202.
21. Dodecanoyl-[acyl-carrier protein] + Malonyl-[acyl-carrier protein] => 3-Oxotetradecanoyl-[acp]. Dodecanoyl-[acyl-carrier protein] + Malonyl-[acyl-carrier protein] <=> 3-Oxotetradecanoyl-[acp] + CO2 + Acyl-carrier protein (R04726, EC 2.3.1.179). Catalysed by 3-oxoacyl-[acyl-carrier-protein] synthase II: fabF.
22. 3-Oxotetradecanoyl-[acp] => (3R)-3-Hydroxytetradecanoyl-[acyl-carrier protein]. (3R)-3-Hydroxytetradecanoyl-[acyl-carrier protein] + NADP+ <=> 3-Oxotetradecanoyl-[acp] + NADPH + H+ (R04566, EC 1.1.1.100). Catalysed by 3-oxoacyl-[acyl-carrier protein] reductase: fabG.
23. (3R)-3-Hydroxytetradecanoyl-[acyl-carrier protein] => trans-Tetradec-2-enoyl-[acp]. (3R)-3-Hydroxytetradecanoyl-[acyl-carrier protein] <=> trans-Tetradec-2-enoyl-[acp] + H2O (R04568, EC 4.2.1.59). Catalysed by 3-hydroxyacyl-[acyl-carrier-protein] dehydratase: hp2018_1339.
24. trans-Tetradec-2-enoyl-[acp] => Tetradecanoyl-[acp]. Tetradecanoyl-[acp] + NAD+ <=> trans-Tetradec-2-enoyl-[acp] + NADH + H+ (R04966, EC 1.3.1.9). Catalysed by enoyl-[acyl-carrier protein] reductase I: hp2018_0202. Alternatively: Tetradecanoyl-[acp] + NADP+ <=> trans-Tetradec-2-enoyl-[acp] + NADPH + H+ (R04967, EC 1.3.1.10). Catalysed by enoyl-[acyl-carrier protein] reductase I: hp2018_0202.
25. Tetradecanoyl-[acp] + Malonyl-[acyl-carrier protein] => 3-Oxohexadecanoyl-[acp]. Tetradecanoyl-[acp] + Malonyl-[acyl-carrier protein] <=> 3-Oxohexadecanoyl-[acp] + CO2 + Acyl-carrier protein (R04968, EC 2.3.1.179). Catalysed by 3-oxoacyl-[acyl-carrier-protein] synthase II: fabF.
26. 3-Oxohexadecanoyl-[acp] => (3R)-3-Hydroxypalmitoyl-[acyl-carrier protein]. (3R)-3-Hydroxypalmitoyl-[acyl-carrier protein] + NADP+ <=> 3-Oxohexadecanoyl-[acp] + NADPH + H+ (R04543, EC 1.1.1.100). Catalysed by 3-oxoacyl-[acyl-carrier protein] reductase: fabG.
27. (3R)-3-Hydroxypalmitoyl-[acyl-carrier protein] => trans-Hexadec-2-enoyl-[acp]. (3R)-3-Hydroxypalmitoyl-[acyl-carrier protein] <=> trans-Hexadec-2-enoyl-[acp] + H2O (R04544, EC 4.2.1.59). Catalysed by 3-hydroxyacyl-[acyl-carrier-protein] dehydratase: hp2018_1339.
28. trans-Hexadec-2-enoyl-[acp] => Hexadecanoyl-[acp]. Hexadecanoyl-[acp] + NAD+ <=> trans-Hexadec-2-enoyl-[acp] + NADH + H+ (R04969, EC 1.3.1.9). Catalysed by enoyl-[acyl-carrier protein] reductase I: hp2018_0202. Alternatively: Hexadecanoyl-[acp] + NADP+ <=> trans-Hexadec-2-enoyl-[acp] + NADPH + H+ (R04970, EC 1.3.1.10). Catalysed by enoyl-[acyl-carrier protein] reductase I: hp2018_0202.

Reaction sequence 2 (genes listed for only part of it):
1. Acetyl-CoA => Malonyl-CoA. ATP + Acetyl-CoA + HCO3- <=> ADP + Orthophosphate + Malonyl-CoA (R00742, EC 6.4.1.2). Catalysed by acetyl-CoA carboxylase, biotin carboxylase subunit: accC (hp2018_1041); acetyl-CoA carboxylase carboxyl transferase subunit alpha: accA (hp2018_0543); acetyl-CoA carboxylase carboxyl transferase subunit beta: accD (hp2018_0936); acetyl-CoA carboxylase biotin carboxyl carrier protein: accB (hp2018_1040).
2. Malonyl-CoA => Malonyl-[acyl-carrier protein]. Malonyl-CoA + Acyl-carrier protein <=> CoA + Malonyl-[acyl-carrier protein] (R01626, EC 2.3.1.39). Catalysed by [acyl-carrier-protein] S-malonyltransferase: hp2018_0099.
3. From the substrate of step 1: Acetyl-CoA => Acetyl-[acyl-carrier protein]. Reaction R01624. No gene is listed for this step.
4. Acetyl-[acyl-carrier protein] + Malonyl-[acyl-carrier protein] => Acetoacetyl-[acp]. Reaction R04355 (fabF), as in step 1 of reaction sequence 1.
Alternative to steps 3-4: Acetyl-CoA + Malonyl-[acyl-carrier protein] => Acetoacetyl-[acp]. Acetyl-CoA + Malonyl-[acyl-carrier protein] <=> Acetoacetyl-[acp] + CoA + CO2 (R10707, EC 2.3.1.180). Catalysed by 3-oxoacyl-[acyl-carrier-protein] synthase III: fabH (hp2018_0209).

Further reactions:
3-Oxohexanoyl-CoA <=> Butanoyl-CoA + Acetyl-CoA. Acetyl-CoA + Butanoyl-CoA <=> CoA + 3-Oxohexanoyl-CoA (R01177, EC 2.3.1.9). Catalysed by acetyl-CoA C-acetyltransferase: hp2018_0685.
Acetoacetyl-CoA <=> Acetyl-CoA. 2 Acetyl-CoA <=> CoA + Acetoacetyl-CoA (R00238, EC 2.3.1.9). Catalysed by acetyl-CoA C-acetyltransferase: hp2018_0685.
Hexadecanoyl-[acp] => 3-Oxostearoyl-[acp]. Hexadecanoyl-[acp] + Malonyl-[acyl-carrier protein] <=> 3-Oxostearoyl-[acp] + Acyl-carrier protein + CO2 (R07762, EC 2.3.1.179). Catalysed by 3-oxoacyl-[acyl-carrier-protein] synthase II: fabF.
3-Oxostearoyl-[acp] => (3R)-3-Hydroxyoctadecanoyl-[acyl-carrier protein]. 3-Oxostearoyl-[acp] + NADPH + H+ <=> (3R)-3-Hydroxyoctadecanoyl-[acyl-carrier protein] + NADP+ (R07763, EC 1.1.1.100). Catalysed by 3-oxoacyl-[acyl-carrier protein] reductase: fabG.
(3R)-3-Hydroxyoctadecanoyl-[acyl-carrier protein] => (2E)-Octadecenoyl-[acp]. (3R)-3-Hydroxyoctadecanoyl-[acyl-carrier protein] <=> (2E)-Octadecenoyl-[acp] + H2O (R07764, EC 2.3.1.-, 4.2.1.-). Catalysed by 3-hydroxyacyl-[acyl-carrier-protein] dehydratase: hp2018_1339.
(2E)-Octadecenoyl-[acp] => Octadecanoyl-[acyl-carrier protein]. (2E)-Octadecenoyl-[acp] + NADH + H+ <=> Octadecanoyl-[acyl-carrier protein] + NAD+ (R07765, EC 1.3.1.9). Catalysed by enoyl-[acyl-carrier protein] reductase I: hp2018_0202.

Name of this pathway: Fatty acid metabolism - Helicobacter pylori 2018
KEGG pathway hpw01212
Class: Pathway map

Modules complete in this genome:
Fatty acid biosynthesis, initiation (M00082)
Fatty acid biosynthesis, elongation (M00083)
